AGORA2 Streptococcus pneumoniae R6: Nucleotide interconversion
Organism: Streptococcus pneumoniae R6
53 reactions and 24 genes.

- AMP + ATP ⇌ 2 ADP in the cytosol. Adenylate Kinase (EC 2.7.4.3), encoded by 171101.6.242_17.peg. Rhea 12976; KEGG R00127; MetaNetX MNXR95450.
- AMP + triphosphate(5-) ⇌ ADP + Diphosphate in the cytosol. adenylate kinase (Inorganic triphosphate) (EC 2.7.4.3), encoded by spr0210. MetaNetX MNXR480.
- AMP + GTP ⇌ ADP + GDP in the cytosol. Adentylate Kinase (GTP) (EC 2.7.4.10, 2.7.4.4), encoded by 171101.6.242_17.peg. MetaNetX MNXR95452.
- ATP → 3,5-cyclic AMP(1-) + Diphosphate in the cytosol. Adenylate Cyclase (EC 4.6.1.1), encoded by spr1003 or spr1003. Rhea 15392; KEGG R00089; MetaNetX MNXR95444.
- ADPribose + H2O → AMP + 2 H+ + alpha-D-Ribose 5-phosphate in the cytosol. ADPribose Diphosphatase (EC 3.6.1.13), encoded by spr0892. MetaNetX MNXR95480.
- H2O + adenosine 3,5-bismonophosphate(4-) → AMP + phosphate in the cytosol. 3, 5-Bisphosphate Nucleotidase (EC 3.1.3.7, 3.1.3.97), no gene assigned. Rhea 10043; KEGG R00188; MetaNetX MNXR96321.
- ATP + Cytidine → ADP + CMP + H+ in the cytosol. ATPcytidine 5-Phosphotransferase (EC 2.7.1.213, 2.7.1.48), encoded by spr1090. Rhea 24677; KEGG R00513; MetaNetX MNXR97041.
- Cytidine + GTP → CMP + GDP + H+ in the cytosol. cytidine kinase (GTP) (EC 2.7.1.213, 2.7.1.48), encoded by spr1090. Rhea 28165; KEGG R00517; MetaNetX MNXR97042.
- ATP + CMP ⇌ ADP + CDP in the cytosol. Cytidylate Kinase (CMP) (EC 2.7.4.14, 2.7.4.25), encoded by spr1456. Rhea 11603; KEGG R00512; MetaNetX MNXR97047.
- AMP + CTP ⇌ ADP + CDP in the cytosol. adenylate kinase (CTP), encoded by 171101.6.242_17.peg.
- ATP + CDP ⇌ ADP + CTP in the cytosol. Nucleoside-Diphosphate Kinase (ATP:CDP) (EC 2.7.4.6), encoded by spr1775. Rhea 25240; KEGG R00570; MetaNetX MNXR101936.
- CTP + Reduced thioredoxin → dCTP + H2O + Oxidized thioredoxin in the cytosol. ribonucleoside-triphosphate reductase (CTP) (EC 1.17.4.2), encoded by spr0183. KEGG R02022; MetaNetX MNXR104076.
- AMP + dCTP ⇌ ADP + dCDP in the cytosol. adenylate kinase (dCTP), encoded by 171101.6.242_17.peg.
- ATP + dCMP ⇌ ADP + dCDP in the cytosol. Cytidylate Kinase (dCMP) (EC 2.7.4.13, 2.7.4.14, 2.7.4.25), encoded by spr1456. Rhea 25097; KEGG R01665; MetaNetX MNXR97053.
- ATP + dCDP ⇌ ADP + dCTP in the cytosol. Nucleoside-Diphosphate Kinase (ATP:dCDP) (EC 2.7.4.6), encoded by spr1775. Rhea 27681; KEGG R02326; MetaNetX MNXR101939.
- CDP + Reduced thioredoxin → dCDP + H2O + Oxidized thioredoxin in the cytosol. Ribonucleoside-Diphosphate Reductase (CDP) (EC 1.17.4.1), encoded by spr0156 and spr1066 and spr1065. KEGG R02024; MetaNetX MNXR104064.
- ATP + dGMP ⇌ ADP + dGDP in the cytosol. Deoxyguanylate Kinase (dGMP:ATP) (EC 2.7.4.12, 2.7.4.13, 2.7.4.8), encoded by spr1583. Rhea 12700; KEGG R02090; MetaNetX MNXR97320.
- AMP + dGTP ⇌ ADP + dGDP in the cytosol. adenylate kinase (dGTP), encoded by 171101.6.242_17.peg.
- ATP + dGDP ⇌ ADP + dGTP in the cytosol. Nucleoside-Diphosphate Kinase (ATP:dGDP) (EC 2.7.4.6), encoded by spr1775. Rhea 27693; KEGG R01857; MetaNetX MNXR96118.
- ATP + Deoxyuridine → ADP + dUMP + H+ in the cytosol. Deoxyuridine Kinase (ATP:Deoxyuridine) (EC 2.7.1.145, 2.7.1.21), encoded by spr0922. Rhea 28209; KEGG R02099; MetaNetX MNXR97817.
- dUMP + 5,10-Methylenetetrahydrofolate → 7,8-Dihydrofolate + dTMP in the cytosol. Thymidylate Synthase (EC 2.1.1.45), encoded by 171101.6.653_20.peg. KEGG R02101; MetaNetX MNXR104889.
- ATP + dTMP → ADP + dTDP in the cytosol. DTMP Kinase (EC 2.7.4.12, 2.7.4.13, 2.7.4.9), encoded by spr0835. Rhea 13520; KEGG R02094; MetaNetX MNXR97804.
- AMP + dTTP ⇌ ADP + dTDP in the cytosol. adenylate kinase (dTTP), encoded by 171101.6.242_17.peg.
- ATP + dTDP ⇌ ADP + dTTP in the cytosol. Nucleoside-Diphosphate Kinase (ATP:dTDP) (EC 2.7.4.6), encoded by spr1775. Rhea 27685; KEGG R02093; MetaNetX MNXR101937.
- Deoxyuridine + phosphate ⇌ 2-Deoxy-D-ribose 1-phosphate + uracil in the cytosol. Deoxyuridine Phosphorylase (EC 2.4.2.1, 2.4.2.2, 2.4.2.3, 2.4.2.4), encoded by (spr0734 or spr0738) or spr0744. Rhea 22827; KEGG R02484; MetaNetX MNXR97818.
- ATP + GDP ⇌ ADP + GTP in the cytosol. Nucleoside-Diphosphate Kinase (ATP:GDP) (EC 2.7.4.6), encoded by spr1775. Rhea 27689; KEGG R00330; MetaNetX MNXR96119.
- ATP + UDP ⇌ ADP + UTP in the cytosol. Nucleoside-Diphosphate Kinase (ATP:UDP) (EC 2.7.4.6), encoded by 171101.6.1916_16.peg. Rhea 25101; KEGG R00156; MetaNetX MNXR101935.
- ATP + Ammonium + UTP → ADP + CTP + 2 H+ + phosphate in the cytosol. CTP Synthase (NH3) (EC 6.3.4.2), encoded by spr0438. Rhea 16600; KEGG R00571; MetaNetX MNXR96944.
- Cytidine + UTP → CMP + H+ + UDP in the cytosol. UTPcytidine 5-phosphotransferase (EC 2.7.1.48), encoded by spr1090. MetaNetX MNXR73672.
- Reduced thioredoxin + UTP → dUTP + H2O + Oxidized thioredoxin in the cytosol. ribonucleoside-triphosphate reductase (UTP) (EC 1.17.4.2), encoded by spr0183. KEGG R02023; MetaNetX MNXR104079.
- AMP + dUTP ⇌ ADP + dUDP in the cytosol. adenylate kinase (dUTP), encoded by 171101.6.242_17.peg.
- ATP + dUDP ⇌ ADP + dUTP in the cytosol. Nucleoside-Diphosphate Kinase (ATP:dUDP) (EC 2.7.4.6), encoded by spr1775. Rhea 28585; KEGG R02331; MetaNetX MNXR101938.
- AMP + UTP ⇌ ADP + UDP in the cytosol. Uridine triphosphate:AMP phosphotransferase (EC 2.7.4.10), encoded by 171101.6.242_17.peg. MetaNetX MNXR73615.
- Adenosine + phosphate ⇌ Adenine + alpha-D-Ribose 1-phosphate in the cytosol. Purine-Nucleoside Phosphorylase (Adenosine) (EC 2.4.2.1), encoded by spr0734 or spr0738. Rhea 27645; KEGG R01561; MetaNetX MNXR103343.
- phosphate + xanthosine ⇌ alpha-D-Ribose 1-phosphate + Xanthine in the cytosol. Purine-Nucleoside Phosphorylase (Xanthosine) (EC 2.4.2.-, 2.4.2.1), encoded by spr0738 or spr0734. Rhea 27641; KEGG R02297; MetaNetX MNXR103349.
- ADP + Reduced thioredoxin → dADP + H2O + Oxidized thioredoxin in the cytosol. Ribonucleoside-Diphosphate Reductase (ADP) (EC 1.17.4.1), encoded by spr0156 and spr1066 and spr1065. KEGG R02017; MetaNetX MNXR104060.
- AMP + dATP ⇌ ADP + dADP in the cytosol. adenylate kinase (dATP), encoded by 171101.6.242_17.peg.
- dATP + GMP ⇌ dADP + GDP in the cytosol. guanylate kinase (GMPdATP) (EC 2.7.4.8), encoded by spr1583. MetaNetX MNXR69139.
- ATP + dADP ⇌ ADP + dATP in the cytosol. Nucleoside-Diphosphate Kinase (ATP:dADP) (EC 2.7.4.6), encoded by spr1775. Rhea 27677; KEGG R01137; MetaNetX MNXR101940.
- ATP + dAMP(2-) ⇌ ADP + dADP in the cytosol. ATP:AMP Phosphotransferase Ec:2.7.4.11, encoded by spr0210. MetaNetX MNXR68634.
- GDP + Reduced thioredoxin → dGDP + H2O + Oxidized thioredoxin in the cytosol. Ribonucleoside-Diphosphate Reductase (GDP) (EC 1.17.4.1), encoded by spr1066 and spr1065 and spr0156. KEGG R02019; MetaNetX MNXR104062.
- Reduced thioredoxin + UDP → dUDP + H2O + Oxidized thioredoxin in the cytosol. Ribonucleoside-Diphosphate Reductase (UDP) (EC 1.17.4.1), encoded by spr1065 and spr1066 and spr0156. KEGG R02018; MetaNetX MNXR104066.
- ATP + Reduced thioredoxin → dATP + H2O + Oxidized thioredoxin in the cytosol. ribonucleoside-triphosphate reductase (ATP) (EC 1.17.4.2), encoded by spr0183. KEGG R02014; MetaNetX MNXR104070.
- GTP + Reduced thioredoxin → dGTP + H2O + Oxidized thioredoxin in the cytosol. ribonucleoside-triphosphate reductase (GTP) (EC 1.17.4.2), encoded by spr0183. KEGG R02020; MetaNetX MNXR104073.
- ATP + Thymidine → ADP + dTMP + H+ in the cytosol. Thymidine Kinase (ATP:Thymidine) (EC 2.7.1.145, 2.7.1.21), encoded by spr0922. KEGG R01567; MetaNetX MNXR104885.
- ATP + UMP ⇌ ADP + UDP in the cytosol. UMP Kinase (EC 2.7.4.14, 2.7.4.22, 2.7.4.4), no gene assigned. KEGG R00158; MetaNetX MNXR105118.
- L-aspartate + GTP + IMP → N6-(1,2-Dicarboxyethyl)-AMP + GDP + 2 H+ + phosphate in the cytosol. Adenylosuccinate Synthase (EC 6.3.4.4), encoded by 171101.6.23.peg. Rhea 15756; KEGG R01135; MetaNetX MNXR95495.
- Cytidine + ITP(3-) → CMP + H+ + IDP(3-) in the cytosol. ITPcytidine 5-phosphotransferase (EC 2.7.4.14), encoded by spr1456. MetaNetX MNXR73711.
- ATP + IDP(3-) ⇌ ADP + ITP(3-) in the cytosol. Nucleoside-Diphosphate Kinase (ATP:IDP) (EC 2.7.4.6), encoded by spr1775. Rhea 30350; KEGG R00722; MetaNetX MNXR101941.
- ATP + GMP ⇌ ADP + GDP in the cytosol. Guanylate Kinase (GMP:ATP) (EC 2.7.4.8), encoded by spr1583. Rhea 20783; KEGG R00332; MetaNetX MNXR100144.
- GMP + 2 H+ + NADPH → IMP + NADP+ + Ammonium in the cytosol. GMP Reductase (EC 1.7.1.7), encoded by 171101.6.1224.peg. Rhea 17188; KEGG R01134; MetaNetX MNXR100382.
- H2O + IMP + NAD+ → H+ + NADH + Xanthosine 5-phosphate in the cytosol. IMP Dehydrogenase (EC 1.1.1.205), encoded by 171101.6.1411_19.peg. Rhea 11711; KEGG R01130; MetaNetX MNXR100830.
- ATP + L-glutamine + H2O + Xanthosine 5-phosphate → AMP + L-glutamate + GMP + 2 H+ + Diphosphate in the cytosol. GMP Synthase (EC 6.3.5.2), encoded by 171101.6.2199_17.peg. Rhea 11683; KEGG R01231; MetaNetX MNXR100384.

Genes: 171101.6.242_17.peg, spr0210, spr1003, spr0892, 171101.6.23.peg, spr0438, spr1090, spr1456, spr1583, spr0835, spr0922, spr0734, spr0738, spr0744, 171101.6.1224.peg, 171101.6.2199_17.peg, 171101.6.1411_19.peg, spr1775, 171101.6.1916_16.peg, spr0156, spr1066, spr1065, spr0183, 171101.6.653_20.peg